One subsystem of AGORA2 Actinobacillus pleuropneumoniae L20, a genome-scale metabolic model of Actinobacillus pleuropneumoniae L20, version 2.01: 7 reactions and 5 genes.

- Water + IMP → Inosine + hydrogenphosphate in the cytosol. 5-Nucleotidase (IMP) (EC 3.1.3.5, 3.1.3.99), encoded by g.1403.peg.1214 or g.1403.peg.640.
- Inosine + hydrogenphosphate ⇌ Hypoxanthine + alpha-D-Ribose 1-phosphate in the cytosol. Purine-Nucleoside Phosphorylase (Inosine) (EC 2.4.2.1, 2.4.2.15), encoded by g.1403.peg.751.
- Deoxyinosine + hydrogenphosphate ⇌ 2-Deoxy-D-ribose 1-phosphate + Hypoxanthine in the cytosol. Purine-Nucleoside Phosphorylase (Deoxyinosine) (EC 2.4.2.1, 2.4.2.4), encoded by g.1403.peg.751.
- 2-deoxyadenosine + hydrogenphosphate ⇌ 2-Deoxy-D-ribose 1-phosphate + Adenine in the cytosol. Purine-Nucleoside Phosphorylase (Deoxyadenosine) (EC 2.4.2.1), encoded by g.1403.peg.751.
- Deoxyguanosine + hydrogenphosphate ⇌ 2-Deoxy-D-ribose 1-phosphate + Guanine in the cytosol. Purine-Nucleoside Phosphorylase (Deoxyguanosine) (EC 2.4.2.1, 2.4.2.4), encoded by g.1403.peg.751.
- Guanosine + hydrogenphosphate ⇌ Guanine + alpha-D-Ribose 1-phosphate in the cytosol. Purine-Nucleoside Phosphorylase (Guanosine) (EC 2.4.2.1, 2.4.2.15), encoded by g.1403.peg.751.
- 5-Phospho-alpha-D-ribose 1-diphosphate + Xanthine → Diphosphate + Xanthosine 5-phosphate in the cytosol. xanthine phosphoribosyltransferase (EC 2.4.2.22, 2.4.2.8), encoded by ((g.1403.peg.1246)) or ((g.1403.peg.1255)).

Subsystem: Purine catabolism